Pathway: Monobactam biosynthesis - Mycobacterium sp. MS1601
KEGG pathway myw00261
Organism: Mycobacterium sp. MS1601 (Prokaryotes > Bacteria > Actinomycetota > Mycobacterium)
The steps and any description are KEGG's general ones. This genome's genes are matched to them by orthology.
Only part of this genome's gene assignments is listed here.
Class: Metabolism > Biosynthesis of other secondary metabolites

Reactions
* L-4-Hydroxyphenylglycine + L-Arginine + L-Serine => Nocardicin G. 5 ATP + 3 L-4-Hydroxyphenylglycine + L-Arginine + L-Serine + H2O <=> 5 AMP + 5 Diphosphate + Nocardicin G + L-4-Hydroxyphenylglycyl-L-arginine (R10880). Catalysed by MbtH protein: BVC93_21355.
* L-Aspartate => 4-Phospho-L-aspartate. ATP + L-Aspartate <=> ADP + 4-Phospho-L-aspartate (R00480, EC 2.7.2.4). Catalysed by aspartate kinase: BVC93_10445.
* Sulfate => Adenylyl sulfate. ATP + Sulfate <=> Diphosphate + Adenylyl sulfate (R00529, EC 2.7.7.4). Catalysed by bifunctional enzyme CysN/CysC: BVC93_15835, BVC93_19300; sulfate adenylyltransferase subunit 2: BVC93_15840, BVC93_19295.

Other genes on the map
* BVC93_10440: aspartate-semialdehyde dehydrogenase [K00133; EC 1.2.1.11]
